Cofactor and Prosthetic Group Biosynthesis in Wolbachia endosymbiont of Onchocerca ochengi
Subsystem of KBase model GCF_000306885.1, a genome-scale metabolic model of Wolbachia endosymbiont of Onchocerca ochengi. It holds 4 reactions and 1 gene.
The model file names no subsystems; reactions are grouped by the subsystem or pathway that their identifiers have in BiGG, VMH, KEGG or MetaCyc, so a group may be only a fragment of its pathway.

1. thiazole phosphate synthesis
   ATP + L-Tyrosine + L-Cysteine + 1-deoxy-D-xylulose5-phosphate → H2O + CO2 + PPi + AMP + L-Alanine + 2 H+ + 4-Methyl-5--2-phosphoethyl-thiazole + 4-Hydroxy-benzylalcohol  (cytosol)
   Genes: WOO_RS02630

2. S-adenosylmethione:2-demethylmenaquinone methyltransferase
   S-Adenosyl-L-methionine + 2-Demethylmenaquinone 8 → S-Adenosyl-homocysteine + H+ + Menaquinone 8  (cytosol)

3. 2C-methyl-D-erythritol 2,4 cyclodiphosphate dehydratase
   NADH + H+ + 2-C-methyl-D-erythritol2-4-cyclodiphosphate → H2O + NAD + 1-Hydroxy-2-methyl-2-butenyl 4-diphosphate  (cytosol)

4. 4-amino-2-methyl-5-phosphomethylpyrimidine synthetase
   H2O + NAD + AIR → NADH + 2 Formate + 4 H+ + 4-Amino-5-phosphomethyl-2-methylpyrimidine  (cytosol)